AGORA 1.03 Campylobacter showae CSUNSWCD: Urea cycle
Organism: Campylobacter showae CSUNSWCD
3 reactions and 2 genes.

1. L-Glutamate 5-Semialdehyde Dehydratase (Spontaneous) (G5SADs)
   L-Glutamate 5-semialdehyde => 1-Pyrroline-5-carboxylate + H2O + H+  (cytosol)
   Genes: unknown gene

2. ornithine carbamoyltransferase (OCBT), EC 2.1.3.3
   Carbamoyl phosphate + Ornithine <=> L-citrulline + H+ + phosphate  (cytosol)
   Genes: g.25852.CDS.442

3. Ornithine Decarboxylase (ORNDC), EC 4.1.1.17
   H+ + Ornithine => CO2 + Putrescine  (cytosol)
   Genes: g.25852.CDS.1486